Cardiolipin Biosynthesis CL(i-13:0/i-19:0/a-25:0/a-21:0) (SMP0059273, PW060212)

Organism: Homo sapiens
Category: Disease

Description:
Cardiolipin (CL) is an important component of the inner mitochondrial membrane where it constitutes about 20% of the total lipid composition. It is essential for the optimal function of numerous enzymes that are involved in mitochondrial energy metabolism. (Wikipedia) Cardiolipin biosynthesis occurs mainly in the mitochondria, but there also exists an alternative synthesis route for CDP-diacylglycerol that takes place in the endoplasmic reticulum. This second route may supplement this pathway. All membrane-localized enzymes are coloured dark green in the image. First, dihydroxyacetone phosphate (or glycerone phosphate) from glycolysis is used by the cytosolic enzyme glycerol-3-phosphate dehydrogenase [NAD(+)] to synthesize sn-glycerol 3-phosphate. Second, the mitochondrial outer membrane enzyme glycerol-3-phosphate acyltransferase esterifies an acyl-group to the sn-1 position of sn-glycerol 3-phosphate to form 1-acyl-sn-glycerol 3-phosphate (lysophosphatidic acid or LPA). Third, the enzyme 1-acyl-sn-glycerol-3-phosphate acyltransferase converts LPA into phosphatidic acid (PA or 1,2-diacyl-sn-glycerol 3-phosphate) by esterifying an acyl-group to the sn-2 position of the glycerol backbone. PA is then transferred to the inner mitochondrial membrane to continue cardiolipin synthesis. Fourth, magnesium-dependent phosphatidate cytidylyltransferase catalyzes the conversion of PA into CDP-diacylglycerol. Fifth, CDP-diacylglycerol--glycerol-3-phosphate 3-phosphatidyltransferase synthesizes phosphatidylglycerophosphate (PGP). Sixth, phosphatidylglycerophosphatase and protein-tyrosine phosphatase dephosphorylates PGP to form phosphatidylglycerol (PG). Last, cardiolipin synthase catalyzes the synthesis of cardiolipin by transferring a phosphatidyl group from a second CDP-diacylglycerol to PG. It requires a divalent metal cation cofactor. Newly synthesized cardiolipins undergo remodeling, a process carried out by the enzyme tafazzin. A mutated tafazzin gene disrupts this post-synthetic remodeling and causes Barth syndrome (BTHS), an X-linked human disease (PMID: 16973164). BTHS patients seem to lack acyl specificity and consequently, many potential cardiolipin species can exist (PMID: 16226238).

Reactions:
1. NADH + Dihydroxyacetone phosphate + Hydrogen Ion => NAD + Glycerol 3-phosphate; enzyme: Glycerol-3-phosphate dehydrogenase [NAD(+)], cytoplasmic (GPD1)
2. Isotridecanoyl-CoA + Glycerol 3-phosphate => Coenzyme A + LPA(i-13:0/0:0); enzyme: Glycerol-3-phosphate acyltransferase 1, mitochondrial (GPAM)
3. LPA(i-13:0/0:0) + Isononadecanoyl-CoA => Coenzyme A + PA(i-13:0/i-19:0); enzyme: 1-acyl-sn-glycerol-3-phosphate acyltransferase epsilon (AGPAT5)
4. Cytidine triphosphate + PA(i-13:0/i-19:0) => CDP-DG(i-13:0/i-19:0) + Pyrophosphate; enzyme: Phosphatidate cytidylyltransferase 2 (CDS2); EC 2.7.7.41
5. CDP-DG(i-13:0/i-19:0) + Glycerol 3-phosphate => PGP(i-13:0/i-19:0) + Cytidine monophosphate; enzyme: CDP-diacylglycerol--glycerol-3-phosphate 3-phosphatidyltransferase, mitochondrial (PGS1); EC 2.7.8.5
6. PGP(i-13:0/i-19:0) + Water => PG(i-13:0/i-19:0) + Phosphate; enzyme: Phosphatidylglycerophosphatase and protein-tyrosine phosphatase 1 (PTPMT1)
7. PG(i-13:0/i-19:0) + CDP-DG(a-25:0/a-21:0) => Cytidine monophosphate + CL(i-13:0/i-19:0/a-25:0/a-21:0); enzyme: Cardiolipin synthase (CRLS1)

Linked pathways:
Glycolysis via Dihydroxyacetone phosphate

Proteins:
Phosphatidate cytidylyltransferase 2 (CDS2, O95674); Cardiolipin synthase (CRLS1, Q9UJA2); CDP-diacylglycerol--glycerol-3-phosphate 3-phosphatidyltransferase, mitochondrial (PGS1, Q32NB8); Glycerol-3-phosphate acyltransferase 1, mitochondrial (GPAM, Q9HCL2); Glycerol-3-phosphate dehydrogenase [NAD(+)], cytoplasmic (GPD1, P21695); Phosphatidylglycerophosphatase and protein-tyrosine phosphatase 1 (PTPMT1, Q8WUK0); 1-acyl-sn-glycerol-3-phosphate acyltransferase epsilon (AGPAT5, Q9NUQ2)

Metabolites:
CDP-DG(a-25:0/a-21:0); CDP-DG(i-13:0/i-19:0); CL(i-13:0/i-19:0/a-25:0/a-21:0); Coenzyme A; Cytidine monophosphate; Cytidine triphosphate; Dihydroxyacetone phosphate; Glycerol 3-phosphate; Hydrogen Ion; Isononadecanoyl-CoA; Isotridecanoyl-CoA; LPA(i-13:0/0:0); NAD; NADH; PA(i-13:0/i-19:0); PG(i-13:0/i-19:0); PGP(i-13:0/i-19:0); Phosphate; Pyrophosphate; Water

References:
PMID 16678169, PMID 21173190, PMID 22409430, PMID 18238778, PMID 16460752, PMID 24549054, PMID 7772607, PMID 14702039, PMID 17974005